# Naphthalene degradation - Burkholderia thailandensis 2003015869
KEGG pathway btha00626
Organism: Burkholderia thailandensis 2003015869 (Prokaryotes > Bacteria > Betaproteobacteria > Burkholderia)
Derived from the reference map by orthology, which does not show that the pathway is active here.
Class: Metabolism > Xenobiotics biodegradation and metabolism

## Reactions
* 1-Hydroxymethylnaphthalene => 1-Naphthaldehyde. 1-Hydroxymethylnaphthalene + NAD+ <=> 1-Naphthaldehyde + NADH + H+ (R06917, EC 1.1.1.1). Catalysed by S-(hydroxymethyl)glutathione dehydrogenase / alcohol dehydrogenase: DR62_1881; alcohol dehydrogenase, propanol-preferring: DR62_5341, DR62_5370; alcohol dehydrogenase: DR62_2905.
* (2-Naphthyl)methanol => 2-Naphthaldehyde. (2-Naphthyl)methanol + NAD+ <=> 2-Naphthaldehyde + NADH + H+ (R06927, EC 1.1.1.1). Catalysed by S-(hydroxymethyl)glutathione dehydrogenase / alcohol dehydrogenase: DR62_1881; alcohol dehydrogenase, propanol-preferring: DR62_5341, DR62_5370; alcohol dehydrogenase: DR62_2905.
